KBase model GCF_000758725.1: Riboflavin metabolism
Organism: Paenibacillus odorifer
9 reactions and 7 genes.
The model file names no subsystems; reactions are grouped by the subsystem or pathway that their identifiers have in BiGG, VMH, KEGG or MetaCyc, so a group may be only a fragment of its pathway.

- D-Ribulose5-phosphate => Formate + H+ + 3-4-dihydroxy-2-butanone4-phosphate in the cytosol. D-ribulose 5-phosphate formate-lyase (L-3,4-dihydroxybutan-2-one 4-phosphate-forming) (EC 4.1.99.12), encoded by PODO_RS20375 and PODO_RS13260. KEGG R07281.
- 4--1-D-Ribitylamino-5-aminouracil + 3-4-dihydroxy-2-butanone4-phosphate <=> 2 H2O + Phosphate + H+ + 6-7-Dimethyl-8--1-D-ribityllumazine in the cytosol. 5-amino-6-(D-ribitylamino)uracil butanedionetransferase (EC 2.5.1.78), encoded by ribH. KEGG R04457.
- H+ + 2 6-7-Dimethyl-8--1-D-ribityllumazine => Riboflavin + 4--1-D-Ribitylamino-5-aminouracil in the cytosol. 6,7-Dimethyl-8-(1-D-ribityl)lumazine:6,7-dimethyl-8-(1-D-ribityl)lumazine 2,3-butanediyltransferase (EC 2.5.1.9), encoded by PODO_RS20380. KEGG R00066.
- ATP + Riboflavin <=> ADP + FMN + H+ in the cytosol. ATP:riboflavin 5'-phosphotransferase (EC 2.7.1.26), encoded by PODO_RS17770. KEGG R00549.
- ATP + FMN => PPi + FAD in the cytosol. ATP:FMN adenylyltransferase (EC 2.7.7.2), encoded by PODO_RS17770. KEGG R00161.
- 3 H2O + GTP => PPi + Formate + 3 H+ + 2,5-Diamino-6-(5'-phosphoribosylamino)-4-pyrimidineone in the cytosol. GTP 7,8-8,9-dihydrolase (diphosphate-forming) (EC 3.5.4.25), encoded by PODO_RS20375 and PODO_RS13260. KEGG R00425.
- H2O + H+ + 2,5-Diamino-6-(5'-phosphoribosylamino)-4-pyrimidineone => NH3 + 5-Amino-6--5-phosphoribosylaminouracil in the cytosol. 2,5-Diamino-6-hydroxy-4-(5-phosphoribosylamino)-pyrimidine 2-aminohydrolase (EC 3.5.4.26), encoded by PODO_RS29345 and ribD. KEGG R03459.
- NADP + 5-Amino-6--5-phosphoribitylaminouracil <=> NADPH + H+ + 5-Amino-6--5-phosphoribosylaminouracil in the cytosol. 5-amino-6-(5-phosphoribitylamino)uracil:NADP+ 1'-oxidoreductase (EC 1.1.1.193), encoded by PODO_RS29345 and ribD. KEGG R03458.
- H2O + 5-Amino-6--5-phosphoribitylaminouracil => Phosphate + 4--1-D-Ribitylamino-5-aminouracil in the cytosol. pyrimidine phosphatase (EC 3.1.3.-, 3.1.3.104), no gene assigned. KEGG R07280.

Genes: PODO_RS20375, PODO_RS13260, PODO_RS17770, ribH, PODO_RS20380, PODO_RS29345, ribD